KBase model GCF_000012885.1: Fatty acid biosynthesis
Organism: Syntrophotalea carbinolica DSM 2380
29 reactions and 19 genes.
The model file names no subsystems; reactions are grouped by the subsystem or pathway that their identifiers have in BiGG, VMH, KEGG or MetaCyc, so a group may be only a fragment of its pathway.

1. biotin-carboxyl-carrier-protein:carbon-dioxide ligase (ADP-forming) (rxn06672_c0), EC 6.3.4.14
   ATP + H2CO3 + Holo-[carboxylase] ⇌ ADP + Phosphate + H+ + Carboxybiotin-carboxyl-carrier protein  (cytosol)
   Genes: PCAR_RS11680 and PCAR_RS11685 and PCAR_RS10865

2. Dodecanoyl-[acyl-carrier protein]:malonyl-CoA C-acyltransferase(decarboxylating, oxoacyl- and enoyl-reducing) (rxn05324_c0), EC 1.3.1.9, 2.3.1.86
   NADH + 2 H+ + (2E)-Dodecenoyl-[acp] → NAD + Dodecanoyl-ACP  (cytosol)
   Genes: PCAR_RS11250

3. dodecanoyl-[acyl-carrier-protein]:malonyl-[acyl-carrier-protein] C-acyltransferase (decarboxylating) (rxn05345_c0), EC 2.3.1.179, 2.3.1.180, 2.3.1.41
   Dodecanoyl-ACP + Malonyl-acyl-carrierprotein- → CO2 + 3-oxotetradecanoyl-acp + ACP  (cytosol)
   Genes: (PCAR_RS14430 and PCAR_RS16140 and PCAR_RS08100 and PCAR_RS14425 and PCAR_RS08080 and PCAR_RS14500) or PCAR_RS14510

4. (3R)-3-Hydroxytetradecanoyl-[acyl-carrier-protein]:NADP+ oxidoreductase (rxn05342_c0), EC 1.1.1.100, 2.3.1.85, 2.3.1.86
   NADP + HMA ⇌ NADPH + 3-oxotetradecanoyl-acp  (cytosol)
   Genes: PCAR_RS07680 and PCAR_RS06415 and PCAR_RS14515 and PCAR_RS08090

5. [Acyl-carrier-protein] acetyltransferase (rxn05458_c0)
   CoA + H+ + hexadecanoyl-acp ⇌ Palmitoyl-CoA + ACP  (cytosol)
   Genes: PCAR_RS08085

6. Malonyl-CoA:[acyl-carrier-protein] S-malonyltransferase (rxn05465_c0), EC 2.3.1.39, 2.3.1.85, 2.3.1.86
   H+ + Malonyl-CoA + ACP ⇌ CoA + Malonyl-acyl-carrierprotein-  (cytosol)
   Genes: PCAR_RS08085

7. butyryl-[acyl-carrier protein]:malonyl-[acyl-carrier-protein] C-acyltransferase (decarboxylating) (rxn05346_c0), EC 2.3.1.179, 2.3.1.180, 2.3.1.41
   Butyryl-ACP + Malonyl-acyl-carrierprotein- → CO2 + 3-Oxohexanoyl-[acp] + ACP  (cytosol)
   Genes: (PCAR_RS16140 and PCAR_RS14430 and PCAR_RS08100 and PCAR_RS14425 and PCAR_RS08080 and PCAR_RS14500) or PCAR_RS14510

8. (3R)-3-Hydroxyhexanoyl-[acyl-carrier-protein]:NADP+ oxidoreductase (rxn05337_c0), EC 1.1.1.100, 2.3.1.85, 2.3.1.86
   NADP + D-3-Hydroxyhexanoyl-[acp] ⇌ NADPH + 3-Oxohexanoyl-[acp]  (cytosol)
   Genes: PCAR_RS07680 and PCAR_RS06415 and PCAR_RS14515 and PCAR_RS08090

9. acetyl-CoA:[acyl-carrier-protein] S-acetyltransferase (rxn05349_c0), EC 2.3.1.179, 2.3.1.180, 2.3.1.38
   Acetyl-CoA + ACP ⇌ CoA + Acetyl-ACP  (cytosol)
   Genes: PCAR_RS16140 and PCAR_RS14430 and PCAR_RS08100 and PCAR_RS14425 and PCAR_RS08080 and PCAR_RS14500

10. Acyl-[acyl-carrier-protein]:malonyl-[acyl-carrier-protein] C-acyltransferase (decarboxylating) (rxn05347_c0), EC 2.3.1.179, 2.3.1.180, 2.3.1.41
   Malonyl-acyl-carrierprotein- + Acetyl-ACP → CO2 + Acetoacetyl-ACP + ACP  (cytosol)
   Genes: (PCAR_RS14430 and PCAR_RS16140 and PCAR_RS08100 and PCAR_RS14425 and PCAR_RS08080 and PCAR_RS14500) or PCAR_RS14510

11. (3R)-3-Hydroxybutanoyl-[acyl-carrier protein]:NADP+ oxidoreductase (rxn05339_c0), EC 1.1.1.100, 2.3.1.85, 2.3.1.86
   NADP + (R)-3-Hydroxybutanoyl-[acyl-carrier protein] ⇌ NADPH + Acetoacetyl-ACP  (cytosol)
   Genes: PCAR_RS14515 and PCAR_RS06415 and PCAR_RS07680 and PCAR_RS08090

12. fatty-acyl-ACP synthase (n-C14:0ACP), mitochondrial (rxn09436_c0)
   H2O + 2 NADP + CO2 + Myristoyl-ACP + ACP → 2 NADPH + 2 H+ + Dodecanoyl-ACP + Malonyl-acyl-carrierprotein-  (cytosol)

13. hexanoyl-[acyl-carrier protein]:malonyl-[acyl-carrier-protein] C-acyltransferase (decarboxylating) (rxn05350_c0), EC 2.3.1.179, 2.3.1.180, 2.3.1.41
   H+ + Hexanoyl-ACP + Malonyl-acyl-carrierprotein- → CO2 + 3-oxooctanoyl-acp + ACP  (cytosol)
   Genes: (PCAR_RS14430 and PCAR_RS16140 and PCAR_RS08100 and PCAR_RS14425 and PCAR_RS08080 and PCAR_RS14500) or PCAR_RS14510

14. (3R)-3-Hydroxyoctanoyl-[acyl-carrier-protein]:NADP+ oxidoreductase (rxn05341_c0), EC 1.1.1.100, 2.3.1.85, 2.3.1.86
   NADP + (R)-3-Hydroxyoctanoyl-[acyl-carrier protein] ⇌ NADPH + H+ + 3-oxooctanoyl-acp  (cytosol)
   Genes: PCAR_RS14515 and PCAR_RS06415 and PCAR_RS07680 and PCAR_RS08090

15. Decanoyl-[acyl-carrier protein]:malonyl-[acyl-carrier-protein] C-acyltransferase (decarboxylating) (rxn05348_c0), EC 2.3.1.179, 2.3.1.180, 2.3.1.41
   Decanoyl-ACP + Malonyl-acyl-carrierprotein- → CO2 + 3-oxododecanoyl-acp + ACP  (cytosol)
   Genes: (PCAR_RS16140 and PCAR_RS14430 and PCAR_RS08100 and PCAR_RS14425 and PCAR_RS08080 and PCAR_RS14500) or PCAR_RS14510

16. (3R)-3-Hydroxydodecanoyl-[acyl-carrier-protein]:NADP+ oxidoreductase (rxn05340_c0), EC 1.1.1.100, 2.3.1.85, 2.3.1.86
   NADP + D-3-Hydroxydodecanoyl-[acp] ⇌ NADPH + 3-oxododecanoyl-acp  (cytosol)
   Genes: PCAR_RS07680 and PCAR_RS06415 and PCAR_RS14515 and PCAR_RS08090

17. Tetradecanoyl-[acyl-carrier protein]:malonyl-[acyl-carrier-protein] C-acyltransferase (decarboxylating) (rxn05344_c0), EC 2.3.1.179, 2.3.1.180, 2.3.1.41
   Myristoyl-ACP + Malonyl-acyl-carrierprotein- → CO2 + 3-oxohexadecanoyl-acp + ACP  (cytosol)
   Genes: (PCAR_RS14430 and PCAR_RS16140 and PCAR_RS08100 and PCAR_RS14425 and PCAR_RS08080 and PCAR_RS14500) or PCAR_RS14510

18. (3R)-3-Hydroxypalmitoyl-[acyl-carrier-protein]:NADP+ oxidoreductase (rxn05336_c0), EC 1.1.1.100, 2.3.1.85, 2.3.1.86
   NADP + R-3-hydroxypalmitoyl-acyl-carrierprotein- ⇌ NADPH + 3-oxohexadecanoyl-acp  (cytosol)
   Genes: PCAR_RS14515 and PCAR_RS06415 and PCAR_RS07680 and PCAR_RS08090

19. Octanoyl-[acyl-carrier protein]:malonyl-[acyl-carrier-protein] C-acyltransferase (decarboxylating) (rxn05343_c0), EC 2.3.1.179, 2.3.1.180, 2.3.1.41
   Octanoyl-ACP + Malonyl-acyl-carrierprotein- → CO2 + 3-oxodecanoyl-acp + ACP  (cytosol)
   Genes: (PCAR_RS14430 and PCAR_RS16140 and PCAR_RS08100 and PCAR_RS14425 and PCAR_RS08080 and PCAR_RS14500) or PCAR_RS14510

20. (3R)-3-Hydroxydecanoyl-[acyl-carrier-protein]:NADP+ oxidoreductase (rxn05338_c0), EC 1.1.1.100, 2.3.1.85, 2.3.1.86
   NADP + (R)-3-Hydroxydecanoyl-[acyl-carrier protein] ⇌ NADPH + H+ + 3-oxodecanoyl-acp  (cytosol)
   Genes: PCAR_RS07680 and PCAR_RS06415 and PCAR_RS14515 and PCAR_RS08090

21. Decanoyl-[acyl-carrier protein]:malonyl-CoA C-acyltransferase(decarboxylating, oxoacyl- and enoyl-reducing) (rxn05327_c0), EC 1.3.1.9, 2.3.1.86
   NADH + 2 H+ + (2E)-Decenoyl-[acp] → NAD + Decanoyl-ACP  (cytosol)
   Genes: PCAR_RS11250

22. Butyryl-[acyl-carrier protein]:malonyl-CoA C-acyltransferase(decarboxylating, oxoacyl- and enoyl-reducing) (rxn05322_c0), EC 1.3.1.9, 2.3.1.86
   NADH + 2 H+ + But-2-enoyl-[acyl-carrier protein] → NAD + Butyryl-ACP  (cytosol)
   Genes: PCAR_RS11250

23. rxn07579 (rxn07579_c0), EC 1.3.1.-, 1.3.1.9
   NADH + H+ + (2E)-Octadecenoyl-[acp] ⇌ NAD + Stearoyl-[acyl-carrier protein]  (cytosol)
   Genes: PCAR_RS11250

24. fatty-acid--CoA ligase (hexadecenoate), peroxisomal (rxn09450_c0)
   ATP + CoA + hexadecenoate → PPi + AMP + Hexadecenoyl-CoA  (cytosol)
   Genes: PCAR_RS09015 and PCAR_RS10825 and PCAR_RS07040

25. Octanoyl-[acyl-carrier protein]:malonyl-CoA C-acyltransferase(decarboxylating, oxoacyl- and enoyl-reducing) (rxn05325_c0), EC 1.3.1.9, 2.3.1.86
   NADH + H+ + (2E)-Octenoyl-[acp] → NAD + Octanoyl-ACP  (cytosol)
   Genes: PCAR_RS11250

26. Palmitate:CoA ligase (AMP-forming) (rxn00947_c0), EC 6.2.1.3
   ATP + CoA + Palmitate → PPi + AMP + H+ + Palmitoyl-CoA  (cytosol)
   Genes: PCAR_RS07040 and PCAR_RS10825 and PCAR_RS09015

27. Hexadecanoyl-[acyl-carrier protein]:malonyl-CoA C-acyltransferase(decarboxylating, oxoacyl- and enoyl-reducing) (rxn05328_c0), EC 1.3.1.9, 2.3.1.86
   NADH + H+ + (2E)-Hexadecenoyl-[acp] → NAD + hexadecanoyl-acp  (cytosol)
   Genes: PCAR_RS11250

28. Tetradecanoyl-[acyl-carrier protein]:malonyl-CoA C-acyltransferase(decarboxylating, oxoacyl- and enoyl-reducing) (rxn05323_c0), EC 1.3.1.9, 2.3.1.86
   NADH + 2 H+ + (2E)-Tetradecenoyl-[acp] → NAD + Myristoyl-ACP  (cytosol)
   Genes: PCAR_RS11250

29. Hexanoyl-[acyl-carrier protein]:malonyl-CoA C-acyltransferase(decarboxylating, oxoacyl- and enoyl-reducing) (rxn05326_c0), EC 1.3.1.9, 2.3.1.86
   NADH + H+ + (2E)-Hexenoyl-[acp] → NAD + Hexanoyl-ACP  (cytosol)
   Genes: PCAR_RS11250

Genes: PCAR_RS16140, PCAR_RS14430, PCAR_RS08100, PCAR_RS14425, PCAR_RS08080, PCAR_RS14500, PCAR_RS14510, PCAR_RS11680, PCAR_RS11685, PCAR_RS10865, PCAR_RS11250, PCAR_RS08085, PCAR_RS14515, PCAR_RS06415, PCAR_RS07680, PCAR_RS08090, PCAR_RS09015, PCAR_RS10825, PCAR_RS07040